One subsystem of iGint (maureencarey/paradigm), a genome-scale metabolic model of an organism or community that the file does not name: 21 reactions and 4 genes.
The model file names no subsystems; reactions are grouped by the subsystem or pathway that their identifiers have in BiGG, VMH, KEGG or MetaCyc, so a group may be only a fragment of its pathway.

1. Alanyl-tRNA synthetase, EC 6.1.1.7
   L-Alanine + ATP + TRNA(Ala) => L-Alanyl-tRNA(Ala) + AMP + Diphosphate  (cytoplasm)
   MetaNetX MNXR95701

2. Arginyl-tRNA synthetase, EC 6.1.1.19
   L-Arginine + ATP + TRNA(Arg) => AMP + L-Arginyl-tRNA(Arg) + Diphosphate  (cytoplasm)
   Genes: GLP15_1664
   KEGG R03646; MetaNetX MNXR95950

3. Aspartyl-tRNA synthetase, EC 6.1.1.23, 6.1.1.12
   L-Aspartate + ATP + TRNA(Asp) => AMP + L-Aspartyl-tRNA(Asp) + Diphosphate  (cytoplasm)
   KEGG R05577; MetaNetX MNXR96101

4. Lysyl-tRNA synthetase, EC 6.1.1.6
   ATP + L-Lysine + TRNA(Lys) => AMP + L-Lysine-tRNA (Lys) + Diphosphate  (cytoplasm)
   Genes: GLP15_4031
   KEGG R03658; MetaNetX MNXR101264

5. Valyl-tRNA synthetase, EC 6.1.1.9
   ATP + TRNA(Val) + L-Valine => AMP + Diphosphate + L-Valyl-tRNA(Val)  (cytoplasm)
   KEGG R03665; MetaNetX MNXR105186

6. Phenylalanyl-tRNA synthetase, EC 6.1.1.20
   ATP + L-Phenylalanine + TRNA(Phe) => AMP + L-Phenylalanyl-tRNA(Phe) + Diphosphate  (cytoplasm)
   KEGG R03660; MetaNetX MNXR102634

7. Cysteinyl-tRNA synthetase, EC 6.1.1.16, 6.1.1.15
   ATP + L-Cysteine + TRNA(Cys) => AMP + L-Cysteinyl-tRNA(Cys) + Diphosphate  (cytoplasm)
   KEGG R03650; MetaNetX MNXR97018

8. Leucyl-tRNA synthetase, EC 6.1.1.4
   ATP + L-Leucine + TRNA(Leu) => AMP + L-Leucyl-tRNA(Leu) + Diphosphate  (cytoplasm)
   KEGG R03657; MetaNetX MNXR101053

9. Methionyl-tRNA synthetase, EC 6.1.1.10
   ATP + L-Methionine + TRNA(Met) => AMP + L-Methionyl-tRNA (Met) + Diphosphate  (cytoplasm)
   KEGG R03659; MetaNetX MNXR101488

10. Threonyl-tRNA synthetase, EC 6.1.1.3
   ATP + L-Threonine + TRNA(Thr) => AMP + Diphosphate + L-Threonyl-tRNA(Thr)  (cytoplasm)
   KEGG R03663; MetaNetX MNXR104848

11. Tryptophanyl-tRNA synthetase, EC 6.1.1.2
   ATP + TRNA(Trp) + L-Tryptophan => AMP + Diphosphate + L-Tryptophanyl-tRNA(Trp)  (cytoplasm)
   KEGG R03664; MetaNetX MNXR104948

12. Asparaginyl-tRNA synthetase, EC 6.1.1.22
   L-Asparagine + ATP + TRNA Asn => AMP + L-Asparaginyl-tRNA(Asn) + Diphosphate  (cytoplasm)
   KEGG R03648; MetaNetX MNXR96064

13. Glutaminyl-tRNA synthetase, EC 6.1.1.18
   ATP + L-Glutamine + TRNA(Gln) => AMP + L-Glutaminyl-tRNA(Gln) + Diphosphate  (cytoplasm)
   KEGG R03652; MetaNetX MNXR100257

14. Glycyl-tRNA synthetase, EC 6.1.1.14
   ATP + Glycine + TRNA(Gly) => AMP + Glycyl-tRNA(Gly) + Diphosphate  (cytoplasm)
   KEGG R03654; MetaNetX MNXR100365

15. Histidyl-tRNA synthetase, EC 6.1.1.21
   ATP + L-Histidine + TRNA(His) => AMP + L-Histidyl-tRNA(His) + Diphosphate  (cytoplasm)
   KEGG R03655; MetaNetX MNXR100643

16. Isoleucyl-tRNA synthetase, EC 6.1.1.5
   ATP + L-Isoleucine + TRNA(Ile) => AMP + L-Isoleucyl-tRNA(Ile) + Diphosphate  (cytoplasm)
   KEGG R03656; MetaNetX MNXR100820

17. Prolyl-tRNA synthetase, EC 6.1.1.15
   ATP + L-Proline + TRNA(Pro) => AMP + Diphosphate + L-Prolyl-tRNA(Pro)  (cytoplasm)
   Genes: GLP15_3364
   KEGG R03661; MetaNetX MNXR103208

18. Seryl-tRNA synthetase, EC 6.1.1.11
   ATP + L-Serine + TRNA(Ser) => AMP + Diphosphate + L-Seryl-tRNA(Ser)  (cytoplasm)
   KEGG R03662; MetaNetX MNXR104350

19. Tyrosyl-tRNA synthetase, EC 6.1.1.1
   ATP + TRNA(Tyr) + L-Tyrosine => AMP + Diphosphate + L-Tyrosyl-tRNA(Tyr)  (cytoplasm)
   KEGG R02918; MetaNetX MNXR105001

20. Asparaginyl tRNA synthetase, EC 6.1.1.22
   L-Asparagine + ATP + TRNA Asn => AMP + L-Asparaginyl-tRNA(Asn) + H+ + Diphosphate  (cytoplasm)
   Genes: GLP15_1862
   KEGG R03648; MetaNetX MNXR96064

21. Seryl-tRNA synthetase (selenocystein), EC 6.1.1.11
   ATP + L-Serine + TRNA(SeCys) => AMP + Diphosphate + L-Seryl-tRNA(Sec)  (cytoplasm)
   MetaNetX MNXR104309

Subsystem: tRNA charging